A KEGG organism pathway
Organism: Pseudonocardia sp. DSM 110487 (Prokaryotes > Bacteria > Actinomycetota > Pseudonocardia)
Genes are placed on KEGG's reference pathway by orthology. The organism may not use every step.
Only part of this genome's gene assignments is listed here. (part 2 of 3)

## Further reactions
  2-Hydroxy-5-carboxymethylmuconate semialdehyde <=> 5-Carboxymethyl-2-hydroxymuconate. 2-Hydroxy-5-carboxymethylmuconate semialdehyde + NAD+ + H2O <=> 5-Carboxymethyl-2-hydroxymuconate + NADH + H+ (R04418, EC 1.2.1.60). Catalysed by 5-carboxymethyl-2-hydroxymuconic-semialdehyde dehydrogenase: hpaE (K1T35_18875).
  L-Ribulose 5-phosphate <=> D-Xylulose 5-phosphate (R05850, EC 5.1.3.4). Catalysed by L-ribulose-5-phosphate 4-epimerase: K1T35_26120.
  Trimethylamine <=> 2-(Methylthio)ethanesulfonate. Trimethylamine + Coenzyme M <=> 2-(Methylthio)ethanesulfonate + Dimethylamine (R09124, EC 2.1.1.250). Catalysed by trimethylamine---corrinoid protein Co-methyltransferase: K1T35_26935.
  D-Galacturonate <=> D-Tagaturonate (R01983, EC 5.3.1.12). Catalysed by glucuronate isomerase: uxaC (K1T35_27170).
  3-Oxopropanoate <=> Acetyl-CoA. 3-Oxopropanoate + CoA + NAD+ <=> Acetyl-CoA + CO2 + NADH + H+ (R00705, EC 1.2.1.18, 1.2.1.27). Catalysed by malonate-semialdehyde dehydrogenase (acetylating) / methylmalonate-semialdehyde dehydrogenase: K1T35_02490, K1T35_27600.
  3-Oxopropanoate <=> Acetyl-CoA. 3-Oxopropanoate + CoA + NADP+ <=> Acetyl-CoA + CO2 + NADPH + H+ (R00706, EC 1.2.1.18). Catalysed by malonate-semialdehyde dehydrogenase (acetylating) / methylmalonate-semialdehyde dehydrogenase: K1T35_02490, K1T35_27600.
  D-Fructose 6-phosphate <=> D-Fructose 1,6-bisphosphate. ATP + D-Fructose 6-phosphate <=> ADP + D-Fructose 1,6-bisphosphate (R00756, EC 2.7.1.11). Catalysed by 6-phosphofructokinase 1: K1T35_08305; ATP-dependent phosphofructokinase / diphosphate-dependent phosphofructokinase: K1T35_41320.
  3-(Methylthio)acryloyl-CoA <=> Methanethiol + Acetaldehyde. 3-(Methylthio)acryloyl-CoA + 2 H2O <=> Acetaldehyde + Methanethiol + CoA + CO2 (R10936, EC 4.2.1.155). Catalysed by (methylthio)acryloyl-CoA hydratase: K1T35_21665.
  Benzyl alcohol <=> Benzaldehyde. Benzyl alcohol + NAD+ <=> Benzaldehyde + NADH + H+ (R01763, EC 1.1.1.90). Catalysed by aryl-alcohol dehydrogenase: K1T35_34130.
  Phthalate <=> cis-4,5-Dihydroxycyclohexa-1(6),2-diene-1,2-dicarboxylate. Phthalate + Oxygen + NADH + H+ <=> cis-4,5-Dihydroxycyclohexa-1(6),2-diene-1,2-dicarboxylate + NAD+ (R03630, EC 1.14.12.7). Catalysed by phthalate 4,5-dioxygenase: K1T35_19965, K1T35_28420.
  4,5-Dihydroxyphthalate <=> 3,4-Dihydroxybenzoate. 4,5-Dihydroxyphthalate <=> 3,4-Dihydroxybenzoate + CO2 (R01635, EC 4.1.1.55). Catalysed by 4,5-dihydroxyphthalate decarboxylase: K1T35_28380.
  Nitrite <=> Ammonia. Ammonia + 3 NAD+ + 2 H2O <=> Nitrite + 3 NADH + 3 H+ (R00787, EC 1.7.1.15). Catalysed by nitrite reductase (NADH) large subunit: nirB (K1T35_05890); nitrite reductase (NADH) small subunit: nirD (K1T35_05895).
  Thiosulfate <=> Tetrathionate. 2 Thiosulfate + Decylubiquinone <=> Tetrathionate + Decylubiquinol (R07177, EC 1.8.5.2). Catalysed by thiosulfate dehydrogenase (quinone) large subunit: K1T35_34675.
  (Z)-But-2-ene-1,2,3-tricarboxylate <=> (2S,3R)-3-Hydroxybutane-1,2,3-tricarboxylate. (2S,3R)-3-Hydroxybutane-1,2,3-tricarboxylate <=> (Z)-But-2-ene-1,2,3-tricarboxylate + H2O (R04425, EC 4.2.1.99). Catalysed by aconitate hydratase A / 2-methylisocitrate dehydratase: K1T35_23325, K1T35_41460.
  Acetaldehyde <=> Acetate. Acetaldehyde + NAD+ + H2O <=> Acetate + NADH + H+ (R00710, EC 1.2.1.3). Catalysed by aldehyde dehydrogenase (NAD+): K1T35_06420, K1T35_18665, K1T35_21495, K1T35_28455, K1T35_28860, K1T35_34905, K1T35_35380, K1T35_42310.
  Acetate <=> Acetyl-CoA. ATP + Acetate + CoA <=> ADP + Acetyl-CoA + Orthophosphate (R00229, EC 6.2.1.13). Catalysed by acetate---CoA ligase (ADP-forming): K1T35_29710.
  Glycolate <=> Glyoxylate. Glycolate + Oxygen <=> Glyoxylate + Hydrogen peroxide (R00475, EC 1.1.3.15). Catalysed by glycolate dehydrogenase FAD-linked subunit: K1T35_08995, K1T35_13065, K1T35_38860; glycolate dehydrogenase FAD-binding subunit: K1T35_08990; glycolate dehydrogenase iron-sulfur subunit: K1T35_08985.
  Glycolate <=> Glyoxylate. Glycolate + Acceptor <=> Glyoxylate + Reduced acceptor (R00476, EC 1.1.99.14). Catalysed by glycolate dehydrogenase FAD-linked subunit: K1T35_08995, K1T35_13065, K1T35_38860; glycolate dehydrogenase FAD-binding subunit: K1T35_08990; glycolate dehydrogenase iron-sulfur subunit: K1T35_08985.
  Succinate + 2-Hydroxy-2,4-pentadienoate <=> 2-Hydroxy-6-oxonona-2,4-diene-1,9-dioate. 2-Hydroxy-2,4-pentadienoate + Succinate <=> 2-Hydroxy-6-oxonona-2,4-diene-1,9-dioate + H2O (R02603, EC 3.7.1.14). Catalysed by 2-hydroxy-6-oxonona-2,4-dienedioate hydrolase: K1T35_10830.
  Fumarate + Acetoacetate <=> 4-Fumarylacetoacetate. Acetoacetate + Fumarate <=> 4-Fumarylacetoacetate + H2O (R01364, EC 3.7.1.2). Catalysed by fumarylacetoacetase: fahA (K1T35_20720).
  (S)-Malate <=> Glyoxylate. (S)-Malate + CoA <=> Acetyl-CoA + H2O + Glyoxylate (R00472, EC 2.3.3.9). Catalysed by malate synthase: K1T35_09000.
  Pyruvate <=> Phosphoenolpyruvate. ATP + Pyruvate <=> ADP + Phosphoenolpyruvate (R00200, EC 2.7.1.40). Catalysed by pyruvate kinase: pyk (K1T35_33550).
  Phosphoenolpyruvate <=> Enolpyruvoyl-2-diphospho-5'-guanosine. Phosphoenolpyruvate + GTP <=> Enolpyruvoyl-2-diphospho-5'-guanosine + Diphosphate (R12646, EC 2.7.7.105). Catalysed by 2-phospho-L-lactate/phosphoenolpyruvate guanylyltransferase: cofC.
  Enolpyruvoyl-2-diphospho-5'-guanosine + 7,8-Didemethyl-8-hydroxy-5-deazariboflavin <=> Dehydro coenzyme F420-0. Enolpyruvoyl-2-diphospho-5'-guanosine + 7,8-Didemethyl-8-hydroxy-5-deazariboflavin <=> GMP + Dehydro coenzyme F420-0 (R12648, EC 2.7.8.28). Catalysed by LPPG:FO 2-phospho-L-lactate transferase: cofD.
  Dehydro coenzyme F420-0 <=> Coenzyme F420-0. Coenzyme F420-0 + FMN <=> Dehydro coenzyme F420-0 + Reduced FMN (R12720, EC 1.3.8.17). Catalysed by dehydro coenzyme F420 reductase / coenzyme F420-0:L-glutamate ligase / coenzyme F420-1:gamma-L-glutamate ligase: K1T35_41960.
  Pyruvate <=> Acetyl-CoA. Pyruvate + CoA + NAD+ <=> Acetyl-CoA + CO2 + NADH + H+ (R00209, EC 1.2.1.104). Catalysed by pyruvate dehydrogenase E1 component subunit alpha: pdhA (K1T35_21730); pyruvate dehydrogenase E1 component subunit beta: K1T35_21725; pyruvate dehydrogenase E1 component: K1T35_17125, aceE (K1T35_17845), aceE (K1T35_31295); dihydrolipoyl dehydrogenase: lpdA (K1T35_17835), lpdA (K1T35_24235), lpdA (K1T35_29380); pyruvate dehydrogenase E2 component (dihydrolipoyllysine-residue acetyltransferase): K1T35_16025, aceF (K1T35_17840), K1T35_21720, sucB (K1T35_29385).
  Pyruvate + Succinate semialdehyde <=> 2,4-Dihydroxyhept-2-enedioate. Succinate semialdehyde + Pyruvate <=> 2,4-Dihydroxyhept-2-enedioate (R01647, EC 4.1.2.52). Catalysed by 4-hydroxy-2-oxoheptanedioate aldolase: K1T35_13235, K1T35_28910, K1T35_32365.
  Succinate semialdehyde <=> Succinate. Succinate semialdehyde + NAD+ + H2O <=> Succinate + NADH + H+ (R00713, EC 1.2.1.16). Catalysed by succinate-semialdehyde dehydrogenase / glutarate-semialdehyde dehydrogenase: K1T35_17055, K1T35_17435, K1T35_23765, K1T35_25410.
  Succinate semialdehyde <=> Succinate. Succinate semialdehyde + NADP+ + H2O <=> Succinate + NADPH + H+ (R00714, EC 1.2.1.16, 1.2.1.79). Catalysed by succinate-semialdehyde dehydrogenase / glutarate-semialdehyde dehydrogenase: K1T35_17055, K1T35_17435, K1T35_23765, K1T35_25410.
  (S)-3-Hydroxybutanoyl-CoA <=> Acetoacetyl-CoA. (S)-3-Hydroxybutanoyl-CoA + NADP+ <=> Acetoacetyl-CoA + NADPH + H+ (R01976, EC 1.1.1.157). Catalysed by 3-hydroxybutyryl-CoA dehydrogenase: K1T35_40655.
  4-Methylcatechol <=> 3-Methyl-cis,cis-hexadienedioate. 4-Methylcatechol + Oxygen <=> 3-Methyl-cis,cis-hexadienedioate (R05299, EC 1.13.11.1). Catalysed by catechol 1,2-dioxygenase: catA.
  3-Methyl-cis,cis-hexadienedioate <=> 3-Methylmuconolactone (R09229, EC 5.5.1.1). Catalysed by muconate cycloisomerase: K1T35_29650.
  Oxaloacetate <=> Phosphoenolpyruvate. GTP + Oxaloacetate <=> GDP + Phosphoenolpyruvate + CO2 (R00431, EC 4.1.1.32). Catalysed by phosphoenolpyruvate carboxykinase (GTP): K1T35_46970.
  Oxaloacetate <=> Phosphoenolpyruvate. ITP + Oxaloacetate <=> IDP + Phosphoenolpyruvate + CO2 (R00726, EC 4.1.1.32). Catalysed by phosphoenolpyruvate carboxykinase (GTP): K1T35_46970.
  Adipate semialdehyde <=> Adipate. Adipate semialdehyde + NADP+ + H2O <=> Adipate + NADPH + H+ (R05099, EC 1.2.1.4). Catalysed by NADP-dependent aldehyde dehydrogenase: K1T35_13080.
  L-Glutamate <=> L-Glutamine. 2 L-Glutamate + NADP+ <=> L-Glutamine + 2-Oxoglutarate + NADPH + H+ (R00114, EC 1.4.1.13). Catalysed by glutamate synthase (NADPH) large chain: gltB; glutamate synthase (NADPH) small chain: K1T35_10080.
  L-Glutamate <=> 2-Oxoglutarate. L-Glutamate + NAD+ + H2O <=> 2-Oxoglutarate + Ammonia + NADH + H+ (R00243, EC 1.4.1.2). Catalysed by glutamate dehydrogenase: K1T35_08630, K1T35_29615.
  2-Oxoglutarate <=> Succinyl-CoA. 2-Oxoglutarate + CoA + NAD+ <=> Succinyl-CoA + CO2 + NADH + H+ (R08549, EC 1.2.1.105). Catalysed by dihydrolipoyl dehydrogenase: lpdA; multifunctional 2-oxoglutarate metabolism enzyme: K1T35_41415.
  4-Aminobutanoate <=> Succinate semialdehyde. 4-Aminobutanoate + 2-Oxoglutarate <=> Succinate semialdehyde + L-Glutamate (R01648, EC 2.6.1.19). Catalysed by 4-aminobutyrate aminotransferase: K1T35_05595, K1T35_41520.
  L-Glutamate <=> L-Glutamyl-tRNA(Glu). tRNA(Glu) + L-Glutamate + ATP <=> L-Glutamyl-tRNA(Glu) + Diphosphate + AMP (R05578, EC 6.1.1.17). Catalysed by glutamyl-tRNA synthetase: gltX (K1T35_40000).
  L-Glutamyl-tRNA(Glu) <=> (S)-4-Amino-5-oxopentanoate. L-Glutamyl-tRNA(Glu) + NADPH + H+ <=> (S)-4-Amino-5-oxopentanoate + tRNA(Glu) + NADP+ (R04109, EC 1.2.1.70). Catalysed by glutamyl-tRNA reductase: K1T35_44350.
  (S)-4-Amino-5-oxopentanoate <=> 5-Aminolevulinate. 5-Aminolevulinate <=> (S)-4-Amino-5-oxopentanoate (R02272, EC 5.4.3.8). Catalysed by glutamate-1-semialdehyde 2,1-aminomutase: K1T35_06795, K1T35_28110, K1T35_39685, K1T35_39715, hemL (K1T35_44320).
  5-Aminolevulinate <=> Porphobilinogen. 2 5-Aminolevulinate <=> Porphobilinogen + 2 H2O (R00036, EC 4.2.1.24). Catalysed by porphobilinogen synthase: hemB (K1T35_44335).
  Porphobilinogen <=> Hydroxymethylbilane. 4 Porphobilinogen + H2O <=> Hydroxymethylbilane + 4 Ammonia (R00084, EC 2.5.1.61). Catalysed by hydroxymethylbilane synthase: hemC (K1T35_44345).
  Hydroxymethylbilane <=> Uroporphyrinogen III. Hydroxymethylbilane <=> Uroporphyrinogen III + H2O (R03165, EC 4.2.1.75). Catalysed by uroporphyrinogen-III synthase: K1T35_05900; uroporphyrinogen III methyltransferase / synthase: K1T35_44340.
  Uroporphyrinogen III <=> Precorrin 2. 2 S-Adenosyl-L-methionine + Uroporphyrinogen III <=> 2 S-Adenosyl-L-homocysteine + Precorrin 2 (R03194, EC 2.1.1.107). Catalysed by uroporphyrin-III C-methyltransferase / precorrin-2 dehydrogenase / sirohydrochlorin ferrochelatase: cobA (K1T35_30945); uroporphyrinogen III methyltransferase / synthase: K1T35_44340.
  Precorrin 2 <=> Sirohydrochlorin. Precorrin 2 + NAD+ <=> Sirohydrochlorin + NADH + H+ (R03947, EC 1.3.1.76). Catalysed by uroporphyrin-III C-methyltransferase / precorrin-2 dehydrogenase / sirohydrochlorin ferrochelatase: cobA.
  3-Phospho-D-glycerate <=> 3-Phosphonooxypyruvate. 3-Phospho-D-glycerate + NAD+ <=> 3-Phosphonooxypyruvate + NADH + H+ (R01513, EC 1.1.1.95). Catalysed by D-3-phosphoglycerate dehydrogenase / 2-oxoglutarate reductase: serA (K1T35_18785), K1T35_33270, serA (K1T35_40120).
  D-Fructose 6-phosphate <=> D-Erythrose 4-phosphate. D-Fructose 6-phosphate + Orthophosphate <=> Acetyl phosphate + D-Erythrose 4-phosphate + H2O (R00761, EC 4.1.2.22). Catalysed by xylulose-5-phosphate/fructose-6-phosphate phosphoketolase: K1T35_20180.
  D-Fructose 6-phosphate <=> D-Fructose 1,6-bisphosphate. Diphosphate + D-Fructose 6-phosphate <=> Orthophosphate + D-Fructose 1,6-bisphosphate (R00764, EC 2.7.1.90). Catalysed by ATP-dependent phosphofructokinase / diphosphate-dependent phosphofructokinase: K1T35_41320.
  D-Ribose 5-phosphate <=> 5-Phospho-alpha-D-ribose 1-diphosphate. ATP + D-Ribose 5-phosphate <=> AMP + 5-Phospho-alpha-D-ribose 1-diphosphate (R01049, EC 2.7.6.1). Catalysed by ribose-phosphate pyrophosphokinase: K1T35_04540, K1T35_14680.
  Hydrogen sulfide + O-Acetyl-L-serine <=> Acetate + L-Cysteine. O-Acetyl-L-serine + Hydrogen sulfide <=> L-Cysteine + Acetate (R00897, EC 2.5.1.47). Catalysed by cysteine synthase: K1T35_08100.
  L-Serine <=> 5,10-Methylenetetrahydromethanopterin. L-Serine + 5,6,7,8-Tetrahydromethanopterin <=> 5,10-Methylenetetrahydromethanopterin + Glycine + H2O (R09099, EC 2.1.2.1). Catalysed by glycine hydroxymethyltransferase: K1T35_07085, K1T35_40865.
  2-Phospho-D-glycerate <=> 3-Phospho-D-glycerate (R01518, EC 5.4.2.11). Catalysed by 2,3-bisphosphoglycerate-dependent phosphoglycerate mutase: K1T35_44450.
  alpha-D-Glucose 6-phosphate <=> beta-D-Fructose 6-phosphate (R02740, EC 5.3.1.9). Catalysed by glucose-6-phosphate isomerase: K1T35_22975, pgi.
  Toluate <=> cis-1,2-Dihydroxy-4-methylcyclohexa-3,5-diene-1-carboxylate. Toluate + Oxygen + NADPH + H+ <=> cis-1,2-Dihydroxy-4-methylcyclohexa-3,5-diene-1-carboxylate + NADP+ (R05291, EC 1.14.12.-). Catalysed by benzoate/toluate 1,2-dioxygenase subunit alpha: benA; benzoate/toluate 1,2-dioxygenase subunit beta: benB; benzoate/toluate 1,2-dioxygenase reductase component: K1T35_36445.
  Homogentisate <=> 4-Maleylacetoacetate. Homogentisate + Oxygen <=> 4-Maleylacetoacetate (R02519, EC 1.13.11.5). Catalysed by homogentisate 1,2-dioxygenase: K1T35_20725.
  Benzene-1,2,4-triol <=> 2-Maleylacetate. Benzene-1,2,4-triol + Oxygen <=> 2-Maleylacetate (R03891, EC 1.13.11.37). Catalysed by hydroxyquinol 1,2-dioxygenase: K1T35_20170.
  Benzene-1,2,4-triol <=> 3-Hydroxy-cis,cis-muconate. Benzene-1,2,4-triol + Oxygen <=> 3-Hydroxy-cis,cis-muconate (R04061, EC 1.13.11.37). Catalysed by hydroxyquinol 1,2-dioxygenase: K1T35_20170.
  2,5-Dihydroxybenzoate <=> Maleylpyruvate. 2,5-Dihydroxybenzoate + Oxygen <=> Maleylpyruvate (R02656, EC 1.13.11.4). Catalysed by gentisate 1,2-dioxygenase: K1T35_09470, K1T35_20775.
  Maleylpyruvate <=> 3-Fumarylpyruvate (R03868, EC 5.2.1.4). Catalysed by maleylpyruvate isomerase: K1T35_01525, K1T35_33735.
  3-Fumarylpyruvate <=> Fumarate + Pyruvate. 3-Fumarylpyruvate + H2O <=> Fumarate + Pyruvate (R01085, EC 3.7.1.5). Catalysed by acylpyruvate hydrolase: K1T35_20780, K1T35_33740.
  Phenol <=> Phenolic phosphate. Phenol + ATP + H2O <=> Phenolic phosphate + AMP + Orthophosphate (R05625, EC 2.7.1.238). Catalysed by phenol phosphorylase subunit alpha: K1T35_18455; phenol phosphorylase subunit beta: K1T35_18450.
  3,4-Dihydroxybenzoate <=> 3-Carboxy-cis,cis-muconate. 3,4-Dihydroxybenzoate + Oxygen <=> 3-Carboxy-cis,cis-muconate (R01631, EC 1.13.11.3). Catalysed by protocatechuate 3,4-dioxygenase, alpha subunit: pcaG (K1T35_08235); protocatechuate 3,4-dioxygenase, beta subunit: pcaH (K1T35_08230).
  Formate <=> CO2. Formate + NAD+ <=> H+ + CO2 + NADH (R00519, EC 1.17.1.9). Catalysed by formate dehydrogenase: K1T35_44080; formate dehydrogenase major subunit: fdhF (K1T35_12580), K1T35_30530, fdhF (K1T35_39360); formate dehydrogenase subunit delta: K1T35_12575.
  p-Benzoquinone <=> 4-Nitrophenol. p-Benzoquinone + Nitrite + NADP+ + H2O <=> 4-Nitrophenol + Oxygen + NADPH + H+ (R05258, EC 1.14.13.167). Catalysed by 4-nitrocatechol/4-nitrophenol 4-monooxygenase: K1T35_06610, K1T35_09475.
  4-Hydroxybenzoate <=> 3,4-Dihydroxybenzoate. 4-Hydroxybenzoate + Oxygen + NADPH + H+ <=> 3,4-Dihydroxybenzoate + NADP+ + H2O (R01298, EC 1.14.13.2). Catalysed by p-hydroxybenzoate 3-monooxygenase: K1T35_08225, K1T35_42990.
  Benzoyl-CoA <=> 2,3-Epoxy-2,3-dihydrobenzoyl-CoA. Benzoyl-CoA + NADPH + H+ + Oxygen <=> 2,3-Epoxy-2,3-dihydrobenzoyl-CoA + NADP+ + H2O (R09555, EC 1.14.13.208). Catalysed by benzoyl-CoA 2,3-epoxidase subunit B: boxB (K1T35_07620).
  2,3-Dihydroxybenzoate <=> Catechol. 2,3-Dihydroxybenzoate <=> Catechol + CO2 (R00821, EC 4.1.1.46). Catalysed by 2,3-dihydroxybenzoate decarboxylase: K1T35_12720.
  3-Hydroxybenzoate <=> 2,5-Dihydroxybenzoate. 3-Hydroxybenzoate + Oxygen + NADH + H+ <=> 2,5-Dihydroxybenzoate + NAD+ + H2O (R02589, EC 1.14.13.24). Catalysed by 3-hydroxybenzoate 6-monooxygenase: K1T35_20785.
  Benzoate <=> (1R,6S)-1,6-Dihydroxycyclohexa-2,4-diene-1-carboxylate. Benzoate + NADPH + H+ + Oxygen <=> (1R,6S)-1,6-Dihydroxycyclohexa-2,4-diene-1-carboxylate + NADP+ (R05622, EC 1.14.12.10). Catalysed by benzoate/toluate 1,2-dioxygenase subunit alpha: benA; benzoate/toluate 1,2-dioxygenase subunit beta: benB; benzoate/toluate 1,2-dioxygenase reductase component: K1T35_36445.
  Formaldehyde <=> Formate. Formaldehyde + NAD+ + H2O <=> Formate + NADH + H+ (R00604, EC 1.2.1.46). Catalysed by glutathione-independent formaldehyde dehydrogenase: fdhA (K1T35_23000), K1T35_29565.
  S-(Hydroxymethyl)glutathione <=> S-Formylglutathione. S-(Hydroxymethyl)glutathione + NAD+ <=> S-Formylglutathione + NADH + H+ (R06983, EC 1.1.1.284). Catalysed by S-(hydroxymethyl)glutathione dehydrogenase / alcohol dehydrogenase: K1T35_02840.
  Methylamine <=> N-Methyl-L-glutamate. Methylamine + L-Glutamate <=> Ammonia + N-Methyl-L-glutamate (R01586, EC 2.1.1.21). Catalysed by methylamine---glutamate N-methyltransferase subunit A: K1T35_20940; methylamine---glutamate N-methyltransferase subunit B: K1T35_20935; methylamine---glutamate N-methyltransferase subunit C: K1T35_20930.
  D-Gluconic acid <=> 6-Phospho-D-gluconate. ATP + D-Gluconic acid <=> ADP + 6-Phospho-D-gluconate (R01737, EC 2.7.1.12). Catalysed by gluconokinase: K1T35_22350.
  2-Dehydro-3-deoxy-D-gluconate <=> (4S)-4,6-Dihydroxy-2,5-dioxohexanoate. 2-Dehydro-3-deoxy-D-gluconate + NAD+ <=> (4S)-4,6-Dihydroxy-2,5-dioxohexanoate + NADH + H+ (R01542, EC 1.1.1.127). Catalysed by 2-dehydro-3-deoxy-D-gluconate 5-dehydrogenase: K1T35_15270, K1T35_28115, K1T35_32945.
  L-Aspartate 4-semialdehyde <=> (2S,4S)-4-Hydroxy-2,3,4,5-tetrahydrodipicolinate. L-Aspartate 4-semialdehyde + Pyruvate <=> (2S,4S)-4-Hydroxy-2,3,4,5-tetrahydrodipicolinate + H2O (R10147, EC 4.3.3.7). Catalysed by 4-hydroxy-tetrahydrodipicolinate synthase: K1T35_07370, K1T35_14035, dapA (K1T35_18870), K1T35_21780, K1T35_25405, K1T35_28170, dapA (K1T35_31905), K1T35_34165, K1T35_34215, K1T35_35235, K1T35_36675.
  3-Hydroxypimeloyl-CoA <=> 3-Oxopimeloyl-CoA. 3-Hydroxypimeloyl-CoA + NAD+ <=> 3-Oxopimeloyl-CoA + NADH + H+ (R05305, EC 1.1.1.35). Catalysed by 3-hydroxyacyl-CoA dehydrogenase / enoyl-CoA hydratase / 3-hydroxybutyryl-CoA epimerase: K1T35_03595.
  3-Oxopimeloyl-CoA <=> Glutaryl-CoA. 3-Oxopimeloyl-CoA + CoA <=> Glutaryl-CoA + Acetyl-CoA (R05586, EC 2.3.1.16). Catalysed by acetyl-CoA acyltransferase: K1T35_06320, K1T35_19720, K1T35_36065, K1T35_37165.
  Xanthine <=> Urate. Xanthine + NAD+ + H2O <=> Urate + NADH + H+ (R02103, EC 1.17.1.4). Catalysed by xanthine dehydrogenase YagR molybdenum-binding subunit: K1T35_03805, K1T35_11000, K1T35_15065, K1T35_16915, K1T35_17620, K1T35_18555, K1T35_36570; xanthine dehydrogenase YagS FAD-binding subunit: K1T35_03800, K1T35_10995, K1T35_15070, K1T35_16920, K1T35_17625, K1T35_18545, K1T35_36565.
  Urate <=> 5-Hydroxyisourate. Urate + Oxygen + H2O <=> 5-Hydroxyisourate + Hydrogen peroxide (R02106, EC 1.7.3.3). Catalysed by urate oxidase: pucL (K1T35_26560).
  5-Hydroxyisourate <=> 5-Hydroxy-2-oxo-4-ureido-2,5-dihydro-1H-imidazole-5-carboxylate. 5-Hydroxyisourate + H2O <=> 5-Hydroxy-2-oxo-4-ureido-2,5-dihydro-1H-imidazole-5-carboxylate (R06601, EC 3.5.2.17). Catalysed by 5-hydroxyisourate hydrolase: uraH (K1T35_26565).
  5-Hydroxy-2-oxo-4-ureido-2,5-dihydro-1H-imidazole-5-carboxylate <=> (S)-Allantoin. 5-Hydroxy-2-oxo-4-ureido-2,5-dihydro-1H-imidazole-5-carboxylate <=> (S)-Allantoin + CO2 (R06604, EC 4.1.1.97). Catalysed by 2-oxo-4-hydroxy-4-carboxy-5-ureidoimidazoline decarboxylase: uraD (K1T35_26570).
  (S)-Allantoin <=> Allantoate. (S)-Allantoin + H2O <=> Allantoate (R02425, EC 3.5.2.5). Catalysed by allantoinase: allB (K1T35_26480).
  Allantoate <=> (S)-Ureidoglycolate + Urea. Allantoate + H2O <=> (S)-Ureidoglycolate + Urea (R02422, EC 3.5.3.4). Catalysed by allantoicase: alc (K1T35_26475).
  Urea <=> HCO3- + Ammonia. Urea + 2 H2O <=> HCO3- + 2 Ammonia (R13420, EC 3.5.1.5). Catalysed by urease subunit alpha: K1T35_13830, K1T35_46400; urease subunit beta: K1T35_46395; urease subunit gamma: K1T35_46390; urease subunit gamma/beta: K1T35_13835.
  Ammonia <=> L-Glutamine. ATP + L-Glutamate + Ammonia <=> ADP + Orthophosphate + L-Glutamine (R00253, EC 6.3.1.2). Catalysed by glutamine synthetase: glnA (K1T35_20535), glnT (K1T35_20945), K1T35_21090, K1T35_24695, K1T35_27675, glnA (K1T35_29450), glnA (K1T35_33710), K1T35_35675.
  (S)-Allantoin <=> (R)(-)-Allantoin (R03925, EC 5.1.99.3). Catalysed by allantoin racemase: K1T35_46425.
  1,3,7-Trimethyluric acid <=> 3,6,8-Trimethylallantoin. 1,3,7-Trimethyluric acid + Oxygen + 2 H2O <=> 3,6,8-Trimethylallantoin + CO2 + Hydrogen peroxide (R07981, EC 1.7.3.3). Catalysed by urate oxidase: pucL.
  Acrylic acid <=> Propenoyl-CoA. Acetyl-CoA + Acrylic acid <=> Acetate + Propenoyl-CoA (R05509, EC 2.8.3.12). Catalysed by glutaconate CoA-transferase, subunit A: K1T35_47090; glutaconate CoA-transferase, subunit B: K1T35_47095.
  Acrylic acid <=> Acrylamide. Acrylic acid + Ammonia <=> Acrylamide + H2O (R05551, EC 3.5.1.4). Catalysed by amidase: K1T35_08125, K1T35_18910, K1T35_23265, K1T35_24090, K1T35_24230, K1T35_29955.
  Acrylamide <=> Acrylonitrile. Acrylamide <=> Acrylonitrile + H2O (R05379, EC 4.2.1.84). Catalysed by nitrile hydratase subunit alpha: K1T35_28650.
  O-Succinyl-L-homoserine + Hydrogen sulfide <=> L-Homocysteine + Succinate (R01288, EC 2.5.1.48). Catalysed by cystathionine gamma-synthase: K1T35_04900.
  3-Oxoadipate <=> 2-Maleylacetate. 3-Oxoadipate + NAD+ <=> 2-Maleylacetate + NADH + H+ (R02988, EC 1.3.1.32). Catalysed by maleylacetate reductase: K1T35_20165.
  3-Oxoadipate <=> 2-Maleylacetate. 3-Oxoadipate + NADP+ <=> 2-Maleylacetate + NADPH + H+ (R02989, EC 1.3.1.32). Catalysed by maleylacetate reductase: K1T35_20165.
  3-Oxoadipate <=> 3-Oxoadipyl-CoA. Succinyl-CoA + 3-Oxoadipate <=> Succinate + 3-Oxoadipyl-CoA (R02990, EC 2.8.3.6). Catalysed by 3-oxoadipate CoA-transferase, alpha subunit: K1T35_01385, K1T35_20480, K1T35_28870; 3-oxoadipate CoA-transferase, beta subunit: K1T35_01380, K1T35_28865.
  Methanethiol <=> Hydrogen sulfide. Methanethiol + Oxygen + H2O <=> Hydrogen sulfide + Formaldehyde + Hydrogen peroxide (R01851, EC 1.8.3.4). Catalysed by methanethiol oxidase: K1T35_13290.
  Anthranilate <=> Anthraniloyl-CoA. ATP + Anthranilate + CoA <=> AMP + Diphosphate + Anthraniloyl-CoA (R00982, EC 6.2.1.32). Catalysed by 2-aminobenzoate-CoA ligase: K1T35_26275.
  Anthraniloyl-CoA <=> 2-Amino-5-oxocyclohex-1-enecarbonyl-CoA. Anthraniloyl-CoA + Oxygen + 2 NADH + 2 H+ <=> 2-Amino-5-oxocyclohex-1-enecarbonyl-CoA + H2O + 2 NAD+ (R03998, EC 1.14.13.40). Catalysed by anthraniloyl-CoA monooxygenase: K1T35_20245.
  Anthraniloyl-CoA <=> 2-Amino-5-oxocyclohex-1-enecarbonyl-CoA. Anthraniloyl-CoA + Oxygen + 2 NADPH + 2 H+ <=> 2-Amino-5-oxocyclohex-1-enecarbonyl-CoA + H2O + 2 NADP+ (R03999, EC 1.14.13.40). Catalysed by anthraniloyl-CoA monooxygenase: K1T35_20245.
  Thiosulfate <=> Sulfite. Thiosulfate + Cyanide ion <=> Sulfite + Thiocyanate (R01931, EC 2.8.1.1). Catalysed by thiosulfate/3-mercaptopyruvate sulfurtransferase: K1T35_02560, K1T35_33770, K1T35_42175.
  Parapyruvate <=> Pyruvate. Parapyruvate <=> 2 Pyruvate (R00008, EC 4.1.3.17). Catalysed by 4-hydroxy-4-methyl-2-oxoglutarate aldolase: K1T35_03870, K1T35_28390, K1T35_34390, K1T35_35120, K1T35_38100.
  Carbamoyl phosphate <=> Ammonia + CO2. ATP + Ammonia + HCO3- <=> ADP + Carbamoyl phosphate + H2O (R00150, EC 2.7.2.2). Catalysed by carbamate kinase: K1T35_37620.
  D-Glucose 1-phosphate <=> UDP-glucose. UTP + D-Glucose 1-phosphate <=> Diphosphate + UDP-glucose (R00289, EC 2.7.7.9). Catalysed by UTP--glucose-1-phosphate uridylyltransferase: K1T35_04260.
  UDP-glucose <=> UDP-glucuronate. UDP-glucose + H2O + 2 NAD+ <=> UDP-glucuronate + 2 NADH + 2 H+ (R00286, EC 1.1.1.22). Catalysed by UDPglucose 6-dehydrogenase: K1T35_00260, K1T35_04335, K1T35_08150, K1T35_08180, K1T35_14970, K1T35_39655.
  4-Carboxy-4-hydroxy-2-oxoadipate <=> Pyruvate + Oxaloacetate. 4-Carboxy-4-hydroxy-2-oxoadipate <=> Oxaloacetate + Pyruvate (R00350, EC 4.1.3.17). Catalysed by 4-hydroxy-4-methyl-2-oxoglutarate aldolase: K1T35_03870, K1T35_28390, K1T35_34390, K1T35_35120, K1T35_38100.
  O-Phospho-L-serine <=> L-Serine. O-Phospho-L-serine + H2O <=> L-Serine + Orthophosphate (R00582, EC 3.1.3.3). Catalysed by phosphoserine phosphatase: serB (K1T35_07730).
  Ethanol <=> Acetaldehyde. Ethanol + NAD+ <=> Acetaldehyde + NADH + H+ (R00754, EC 1.1.1.1). Catalysed by alcohol dehydrogenase: K1T35_25990; S-(hydroxymethyl)glutathione dehydrogenase / alcohol dehydrogenase: K1T35_02840; alcohol dehydrogenase, propanol-preferring: K1T35_05010, K1T35_18620.
  D-Fructose 1-phosphate <=> Glycerone phosphate. D-Fructose 1-phosphate <=> Glycerone phosphate + D-Glyceraldehyde (R02568, EC 4.1.2.13). Catalysed by fructose-bisphosphate aldolase, class II: K1T35_36400, fbaA.
  alpha-D-Glucose <=> beta-D-Glucose (R01602, EC 5.1.3.3). Catalysed by aldose 1-epimerase: K1T35_26130, K1T35_35225.
  D-Glucono-1,5-lactone <=> D-Gluconic acid. D-Glucono-1,5-lactone + H2O <=> D-Gluconic acid (R01519, EC 3.1.1.17). Catalysed by gluconolactonase: K1T35_03325, K1T35_11955.
  beta-D-Glucose <=> beta-D-Glucose 6-phosphate. ATP + beta-D-Glucose <=> ADP + beta-D-Glucose 6-phosphate (R01600, EC 2.7.1.2). Catalysed by glucokinase: K1T35_11785, K1T35_22935, K1T35_30445, K1T35_33190.
  beta-D-Glucose <=> beta-D-Glucose 6-phosphate. Polyphosphate + beta-D-Glucose <=> Polyphosphate + beta-D-Glucose 6-phosphate (R02187, EC 2.7.1.63). Catalysed by polyphosphate glucokinase: K1T35_29155.
  alpha-D-Glucose <=> alpha-D-Glucose 6-phosphate. ATP + alpha-D-Glucose <=> ADP + alpha-D-Glucose 6-phosphate (R01786, EC 2.7.1.2). Catalysed by glucokinase: K1T35_11785, K1T35_22935, K1T35_30445, K1T35_33190.
  alpha-D-Glucose <=> alpha-D-Glucose 6-phosphate. Polyphosphate + alpha-D-Glucose <=> Polyphosphate + alpha-D-Glucose 6-phosphate (R02189, EC 2.7.1.63). Catalysed by polyphosphate glucokinase: K1T35_29155.
  D-Glucose 1-phosphate <=> alpha-D-Glucose 6-phosphate (R00959, EC 5.4.2.2). Catalysed by phosphoglucomutase: pgm (K1T35_12055).
  Butanal <=> Butanoyl-CoA. Butanal + CoA + NAD+ <=> Butanoyl-CoA + NADH + H+ (R01172, EC 1.2.1.10). Catalysed by acetaldehyde dehydrogenase: K1T35_10880.
  Butanoyl-CoA <=> Crotonoyl-CoA. Butanoyl-CoA + NADP+ <=> Crotonoyl-CoA + NADPH + H+ (R09738, EC 1.3.1.86). Catalysed by crotonyl-CoA reductase: ccrA (K1T35_40630).
  myo-Inositol <=> 2,4,6/3,5-Pentahydroxycyclohexanone. myo-Inositol + NAD+ <=> 2,4,6/3,5-Pentahydroxycyclohexanone + NADH + H+ (R01183, EC 1.1.1.18). Catalysed by myo-inositol 2-dehydrogenase / D-chiro-inositol 1-dehydrogenase: K1T35_02430, K1T35_02460, K1T35_02465, K1T35_34425, K1T35_36785.
  2,4,6/3,5-Pentahydroxycyclohexanone <=> 3D-3,5/4-Trihydroxycyclohexane-1,2-dione. 2,4,6/3,5-Pentahydroxycyclohexanone <=> 3D-3,5/4-Trihydroxycyclohexane-1,2-dione + H2O (R02782, EC 4.2.1.44). Catalysed by inosose dehydratase: K1T35_02455, K1T35_02485, K1T35_20680, K1T35_36780.
  3D-3,5/4-Trihydroxycyclohexane-1,2-dione <=> 5-Deoxy-D-glucuronate. 3D-3,5/4-Trihydroxycyclohexane-1,2-dione + H2O <=> 5-Deoxy-D-glucuronate (R08603, EC 3.7.1.22). Catalysed by 3D-(3,5/4)-trihydroxycyclohexane-1,2-dione acylhydrolase (decyclizing): iolD (K1T35_02495).
  5-Deoxy-D-glucuronate <=> 2-Deoxy-5-keto-D-gluconic acid (R08503, EC 5.3.1.30). Catalysed by 5-deoxy-glucuronate isomerase: iolB (K1T35_02500).
  4-Methoxybenzoate <=> 4-Hydroxybenzoate. 4-Methoxybenzoate + Reduced acceptor + Oxygen <=> 4-Hydroxybenzoate + Formaldehyde + Acceptor + H2O (R01306, EC 1.14.99.15). Catalysed by 4-methoxybenzoate monooxygenase (O-demethylating): K1T35_35345.
  Benzoyl phosphate <=> Benzoate. Benzoyl phosphate + H2O <=> Benzoate + Orthophosphate (R01421, EC 3.6.1.7). Catalysed by acylphosphatase: K1T35_32775.
  Cholest-4-en-3-one <=> Delta4-Dafachronic acid. Cholest-4-en-3-one + 6 Reduced ferredoxin + 6 H+ + 3 Oxygen <=> Delta4-Dafachronic acid + 6 Oxidized ferredoxin + 4 H2O (R11357, EC 1.14.15.29). Catalysed by cholest-4-en-3-one 26-monooxygenase: K1T35_06325.
  Delta4-Dafachronic acid <=> (25S)-3-Oxocholest-4-en-26-oyl-CoA. ATP + Delta4-Dafachronic acid + CoA <=> AMP + Diphosphate + (25S)-3-Oxocholest-4-en-26-oyl-CoA (R10770, EC 6.2.1.42). Catalysed by 3-oxocholest-4-en-26-oate---CoA ligase: K1T35_06390, K1T35_20005, K1T35_20790, K1T35_36510.
  (25R)-3-Oxocholest-4-en-26-oate <=> (25R)-3-Oxocholest-4-en-26-oyl-CoA. (25R)-3-Oxocholest-4-en-26-oate + ATP + CoA <=> (25R)-3-Oxocholest-4-en-26-oyl-CoA + AMP + Diphosphate (R13461, EC 6.2.1.42). Catalysed by 3-oxocholest-4-en-26-oate---CoA ligase: K1T35_06390, K1T35_20005, K1T35_20790, K1T35_36510.
  D-Glucuronate <=> D-Fructuronate (R01482, EC 5.3.1.12). Catalysed by glucuronate isomerase: uxaC.
  Pyridoxine <=> Pyridoxal. Pyridoxine + NADP+ <=> Pyridoxal + NADPH + H+ (R01708, EC 1.1.1.65). Catalysed by pyridoxine 4-dehydrogenase: K1T35_34015, K1T35_47085.
  Pyridoxamine <=> Pyridoxal. Pyridoxamine + H2O + Oxygen <=> Pyridoxal + Ammonia + Hydrogen peroxide (R01710, EC 1.4.3.5). Catalysed by pyridoxamine 5'-phosphate oxidase: pdxH (K1T35_03460), K1T35_03640.
  Pyridoxine <=> Pyridoxal. Pyridoxine + Oxygen <=> Pyridoxal + Hydrogen peroxide (R01711, EC 1.4.3.5). Catalysed by pyridoxamine 5'-phosphate oxidase: pdxH, K1T35_03640.
  L-Homoserine <=> O-Phospho-L-homoserine. ATP + L-Homoserine <=> ADP + O-Phospho-L-homoserine (R01771, EC 2.7.1.39). Catalysed by homoserine kinase: thrB (K1T35_40900).
  O-Phospho-L-homoserine <=> L-Threonine. O-Phospho-L-homoserine + H2O <=> L-Threonine + Orthophosphate (R01466, EC 4.2.3.1). Catalysed by threonine synthase: thrC (K1T35_11005), thrC (K1T35_40905).
  L-Threonine <=> Glycine. L-Threonine <=> Glycine + Acetaldehyde (R00751, EC 4.1.2.48). Catalysed by threonine aldolase: K1T35_02235.
  L-Homoserine <=> L-Aspartate 4-semialdehyde. L-Homoserine + NAD+ <=> L-Aspartate 4-semialdehyde + NADH + H+ (R01773, EC 1.1.1.3). Catalysed by homoserine dehydrogenase: K1T35_40910.
  L-Homoserine <=> L-Aspartate 4-semialdehyde. L-Homoserine + NADP+ <=> L-Aspartate 4-semialdehyde + NADPH + H+ (R01775, EC 1.1.1.3). Catalysed by homoserine dehydrogenase: K1T35_40910.
  L-Homoserine <=> O-Succinyl-L-homoserine. Succinyl-CoA + L-Homoserine <=> CoA + O-Succinyl-L-homoserine (R01777, EC 2.3.1.46). Catalysed by homoserine O-acetyltransferase/O-succinyltransferase: K1T35_20675, K1T35_32160.
  Androstenedione <=> Androsta-1,4-diene-3,17-dione. Androstenedione + Acceptor <=> Androsta-1,4-diene-3,17-dione + Reduced acceptor (R09884, EC 1.3.99.4). Catalysed by 3-oxosteroid 1-dehydrogenase: K1T35_06285.
  Androsta-1,4-diene-3,17-dione <=> 9alpha-Hydroxyandrosta-1,4-diene-3,17-dione. Androsta-1,4-diene-3,17-dione + 2 Reduced ferredoxin + 2 H+ + Oxygen <=> 9alpha-Hydroxyandrosta-1,4-diene-3,17-dione + 2 Oxidized ferredoxin + H2O (R09860, EC 1.14.15.30). Catalysed by 3-ketosteroid 9alpha-monooxygenase subunit A: K1T35_06280; 3-ketosteroid 9alpha-monooxygenase subunit B: K1T35_06270.
  3-Hydroxy-9,10-secoandrosta-1,3,5(10)-triene-9,17-dione <=> 3,4-Dihydroxy-9,10-secoandrosta-1,3,5(10)-triene-9,17-dione. 3-Hydroxy-9,10-secoandrosta-1,3,5(10)-triene-9,17-dione + Reduced FMN + Oxygen <=> 3,4-Dihydroxy-9,10-secoandrosta-1,3,5(10)-triene-9,17-dione + FMN + H2O (R09819, EC 1.14.14.12). Catalysed by 3-hydroxy-9,10-secoandrosta-1,3,5(10)-triene-9,17-dione monooxygenase: K1T35_06295, K1T35_37420.

This pathway is Microbial metabolism in diverse environments - Pseudonocardia sp. DSM 110487.
KEGG pathway psds01120
